One subsystem of SRR9206076.asm1 (Gibbons-Lab/2021_microbiome_course_data), a genome-scale metabolic model of an organism or community that the file does not name: 11 reactions and 8 genes.
The model file names no subsystems; reactions are grouped by the subsystem or pathway that their identifiers have in BiGG, VMH, KEGG or MetaCyc, so a group may be only a fragment of its pathway.

reaction | equation | compartment | EC | gene rule | PMID
Murein D,D-carboxypeptidase (murein5p3p) (periplasm) | H2O + Two linked disacharide pentapeptide and tripeptide murein units (uncrosslinked, middle of chain) => D-Alanine + Two linked disacharide tetrapeptide and tripeptide murein units (uncrosslinked, middle of chain) | periplasm | 3.4.16.4 | k141_322_73 | -
Murein polymerizing transglycosylase | 2 Undecaprenyl-diphospho-N-acetylmuramoyl-(N-acetylglucosamine)-L-ala-D-glu-meso-2,6-diaminopimeloyl-D-ala-D-ala [cytosol] => 2 H+ [cytosol] + Two linked disacharide pentapeptide murein units (uncrosslinked, middle of chain) [periplasm] + 2 Undecaprenyl diphosphate [cytosol] | several | - | k141_251_65 or k141_279_24 or k141_350_103 or (k141_134_104 and k141_279_24) or (k141_251_65 and k141_279_24) or (k141_279_24 and k141_350_103) | -
Murein crosslinking transpeptidase 1A:(A2pm->D-ala) (periplasm) | Two linked disacharide pentapeptide murein units (uncrosslinked, middle of chain) => D-Alanine + Two disacharide linked murein units, pentapeptide crosslinked tetrapeptide (A2pm->D-ala) (middle of chain) | periplasm | - | k141_251_65 or k141_279_19 or k141_353_9 or (k141_251_65 and k141_353_9) | -
Murein D,D-carboxypeptidase (murein5px4p) (periplasm) | H2O + Two disacharide linked murein units, pentapeptide crosslinked tetrapeptide (A2pm->D-ala) (middle of chain) => D-Alanine + Two disacharide linked murein units, tetrapeptide corsslinked tetrapeptide (A2pm->D-ala) (middle of chain) | periplasm | 3.4.16.4 | k141_322_73 | -
Murein crosslinking transpeptidase 1B:(A2pm->A2pm) (periplasm) | Two linked disacharide pentapeptide murein units (uncrosslinked, middle of chain) => D-Alanyl-D-alanine + Two disacharide linked murein units, pentapeptide corsslinked tripeptide (A2pm->A2pm) (middle of chain) | periplasm | - | k141_251_65 or k141_353_9 | -
Murein L,D-carboxypeptidase (murein5px3p) (periplasm) | H2O + Two disacharide linked murein units, pentapeptide corsslinked tripeptide (A2pm->A2pm) (middle of chain) => D-Alanyl-D-alanine + Two disacharide linked murein units, tripeptide crosslinked tripeptide (A2pm->A2pm) (middle of chain) | periplasm | 3.4.17.13 | - | -
Murein D,D-carboxypeptidase (murein5p5p) (periplasm) | H2O + Two linked disacharide pentapeptide murein units (uncrosslinked, middle of chain) => D-Alanine + Two linked disacharide pentapeptide and tetrapeptide murein units (uncrosslinked, middle of chain) | periplasm | 3.4.16.4 | k141_322_73 | -
Murein D,D-carboxypeptidase (murein5p4p) (periplasm) | H2O + Two linked disacharide pentapeptide and tetrapeptide murein units (uncrosslinked, middle of chain) => D-Alanine + Two linked disacharide tetrapeptide murein units (uncrosslinked, middle of chain) | periplasm | 3.4.16.4 | k141_322_73 | -
Murein polymerizing transglycosylase 2 (three linked units) | Two linked disacharide pentapeptide murein units (uncrosslinked, middle of chain) [periplasm] + Undecaprenyl-diphospho-N-acetylmuramoyl-(N-acetylglucosamine)-L-ala-D-glu-meso-2,6-diaminopimeloyl-D-ala-D-ala [cytosol] => H+ [cytosol] + Three linked disacharide pentapeptide murein units (uncrosslinked, middle of chain) [periplasm] + Undecaprenyl diphosphate [cytosol] | several | - | k141_251_65 or k141_279_24 or k141_317_15 or k141_350_103 or (k141_134_104 and k141_279_24) or (k141_251_65 and k141_279_24) or (k141_279_24 and k141_350_103) | -
Murein crosslinking transpeptidase 1A:(A2pm->D-ala) (periplasm) | Three linked disacharide pentapeptide murein units (uncrosslinked, middle of chain) => 2 D-Alanine + Three disacharide linked murein units (pentapeptide crosslinked tetrapeptide (A2pm->D-ala) tetrapeptide corsslinked tetrapeptide (A2pm->D-ala)) (middle of chain) | periplasm | - | k141_251_65 or k141_279_19 or k141_353_9 or (k141_251_65 and k141_353_9) | -
Murein D,D-carboxypeptidase (murein5px4px4p) (periplasm) | H2O + Three disacharide linked murein units (pentapeptide crosslinked tetrapeptide (A2pm->D-ala) tetrapeptide corsslinked tetrapeptide (A2pm->D-ala)) (middle of chain) => D-Alanine + Three disacharide linked murein units (tetrapeptide crosslinked tetrapeptide (A2pm->D-ala) & tetrapeptide corsslinked tetrapeptide (A2pm->D-ala)) (middle of chain) | periplasm | 3.4.16.4 | k141_322_73 | -

Subsystem: Murein Biosynthesis